# Naphthalene degradation - Saccharolobus solfataricus SARC-C
KEGG pathway ssof00626
Organism: Saccharolobus solfataricus SARC-C (Prokaryotes > Archaea > Thermoproteota > Saccharolobus)
The steps and any description are KEGG's general ones. This genome's genes are matched to them by orthology.
Class: Metabolism > Xenobiotics biodegradation and metabolism

## Reactions
  1-Hydroxymethylnaphthalene => 1-Naphthaldehyde. 1-Hydroxymethylnaphthalene + NAD+ <=> 1-Naphthaldehyde + NADH + H+ (R06917, EC 1.1.1.1). Catalysed by alcohol dehydrogenase, propanol-preferring: SULC_0303, SULC_0334.
  (2-Naphthyl)methanol => 2-Naphthaldehyde. (2-Naphthyl)methanol + NAD+ <=> 2-Naphthaldehyde + NADH + H+ (R06927, EC 1.1.1.1). Catalysed by alcohol dehydrogenase, propanol-preferring: SULC_0303, SULC_0334.
